Pathway: Metabolic pathways - Fusobacterium hwasookii (part 3 of 4)
KEGG pathway fhw01100
Organism: Fusobacterium hwasookii (Prokaryotes > Bacteria > Fusobacteriota > Fusobacterium)
Projected from a reference pathway through KEGG orthologs, so not all of it need apply to this organism.

[C1-unit interconversion, prokaryotes (module M00140, partly present)]
2. 5,10-Methylenetetrahydrofolate <=> 5,10-Methenyltetrahydrofolate. 5,10-Methylenetetrahydrofolate + NADP+ <=> 5,10-Methenyltetrahydrofolate + NADPH (R01220, EC 1.5.1.5). Catalysed by methylenetetrahydrofolate dehydrogenase (NADP+) / methenyltetrahydrofolate cyclohydrolase: RN87_04265.
3. 5,10-Methenyltetrahydrofolate <=> 10-Formyltetrahydrofolate. 5,10-Methenyltetrahydrofolate + H2O <=> 10-Formyltetrahydrofolate + H+ (R01655, EC 3.5.4.9). Catalysed by methylenetetrahydrofolate dehydrogenase (NADP+) / methenyltetrahydrofolate cyclohydrolase: RN87_04265; methenyltetrahydrofolate cyclohydrolase: RN87_06625.
4. 10-Formyltetrahydrofolate <=> Tetrahydrofolate. Tetrahydrofolate + Formate + ATP <=> ADP + Orthophosphate + 10-Formyltetrahydrofolate (R00943, EC 6.3.4.3). Catalysed by formate--tetrahydrofolate ligase: RN87_01830.

[Isoleucine biosynthesis, pyruvate => 2-oxobutanoate (module M00535, partly present)]
1. Pyruvate <=> (R)-2-Methylmalate. Reaction R07399. No gene is listed for this step.
2. (R)-2-Methylmalate <=> 2-Methylmaleate. (R)-2-Methylmalate <=> 2-Methylmaleate + H2O (R03896, EC 4.2.1.35). Catalysed by 3-isopropylmalate/(R)-2-methylmalate dehydratase large subunit: RN87_02000; 3-isopropylmalate/(R)-2-methylmalate dehydratase small subunit: leuD.
3. 2-Methylmaleate <=> D-erythro-3-Methylmalate. 2-Methylmaleate + H2O <=> D-erythro-3-Methylmalate (R03898, EC 4.2.1.35). Catalysed by 3-isopropylmalate/(R)-2-methylmalate dehydratase large subunit: RN87_02000; 3-isopropylmalate/(R)-2-methylmalate dehydratase small subunit: leuD.
4. D-erythro-3-Methylmalate <=> 2-Oxobutanoate. 2-Oxobutanoate + CO2 + NADH + H+ <=> D-erythro-3-Methylmalate + NAD+ (R00994, EC 1.1.1.85). Catalysed by 3-isopropylmalate dehydrogenase: RN87_02010.

[Cysteine biosynthesis, methionine => cysteine (module M00609, partly present)]
1. L-Methionine <=> S-Adenosyl-L-methionine. Orthophosphate + Diphosphate + S-Adenosyl-L-methionine <=> ATP + L-Methionine + H2O (R00177, EC 2.5.1.6). Catalysed by S-adenosylmethionine synthetase: RN87_09840.
2. S-Adenosyl-L-methionine <=> S-Adenosyl-L-homocysteine. Reaction R10404. No gene is listed for this step.
3. S-Adenosyl-L-homocysteine <=> S-Ribosyl-L-homocysteine. S-Adenosyl-L-homocysteine + H2O <=> S-Ribosyl-L-homocysteine + Adenine (R00194, EC 3.2.2.9). Catalysed by adenosylhomocysteine nucleosidase: RN87_08020.
4. S-Ribosyl-L-homocysteine <=> L-Homocysteine. S-Ribosyl-L-homocysteine <=> (S)-4,5-Dihydroxypentane-2,3-dione + L-Homocysteine (R01291, EC 4.4.1.21). Catalysed by S-ribosylhomocysteine lyase: RN87_07645.
5. L-Homocysteine <=> L-Cystathionine. Reaction R10305. No gene is listed for this step.
6. L-Cystathionine <=> L-Cysteine. Reaction R01001. No gene is listed for this step.

[Thiamine salvage pathway, HMP/HET => TMP (module M00899, partly present)]
1. 5-(2-Hydroxyethyl)-4-methylthiazole <=> 4-Methyl-5-(2-phosphooxyethyl)thiazole. Reaction R04448. No gene is listed for this step.
2. New starting compound: 4-Amino-5-hydroxymethyl-2-methylpyrimidine <=> 4-Amino-2-methyl-5-(phosphooxymethyl)pyrimidine. ATP + 4-Amino-5-hydroxymethyl-2-methylpyrimidine <=> ADP + 4-Amino-2-methyl-5-(phosphooxymethyl)pyrimidine (R03471, EC 2.7.1.49). Catalysed by hydroxymethylpyrimidine/phosphomethylpyrimidine kinase: RN87_01295.
3. 4-Amino-2-methyl-5-(phosphooxymethyl)pyrimidine <=> 4-Amino-5-hydroxymethyl-2-methylpyrimidine diphosphate. Reaction R04509 (RN87_01295), as in step 7 of module M00127.
4. 4-Amino-5-hydroxymethyl-2-methylpyrimidine diphosphate + 4-Methyl-5-(2-phosphooxyethyl)thiazole <=> Thiamin monophosphate. 4-Amino-5-hydroxymethyl-2-methylpyrimidine diphosphate + 4-Methyl-5-(2-phosphooxyethyl)thiazole <=> Diphosphate + Thiamin monophosphate (R03223, EC 2.5.1.3). Catalysed by thiamine-phosphate pyrophosphorylase: RN87_01260, RN87_01290.

[Phenylalanine biosynthesis, chorismate => phenylpyruvate => phenylalanine (module M00024, partly present)]
1. Chorismate <=> Prephenate (R01715, EC 5.4.99.5). Catalysed by chorismate mutase: RN87_04270.
2. Prephenate <=> Phenylpyruvate. Reaction R01373. No gene is listed for this step.
3. Phenylpyruvate <=> L-Phenylalanine. L-Phenylalanine + 2-Oxoglutarate <=> Phenylpyruvate + L-Glutamate (R00694, EC 2.6.1.1, 2.6.1.57). Catalysed by aspartate aminotransferase: RN87_08730; aromatic-amino-acid transaminase: RN87_09730.

[Acylglycerol degradation (module M00098, partly present)]
1. Triacylglycerol <=> 1,2-Diacyl-sn-glycerol. Triacylglycerol + H2O <=> 1,2-Diacyl-sn-glycerol + Fatty acid (R02250, EC 3.1.1.3). Catalysed by triacylglycerol lipase: RN87_05450.
2. 1,2-Diacyl-sn-glycerol <=> 1-Acylglycerol. 1,2-Diacyl-sn-glycerol + H2O <=> 1-Acylglycerol + Fatty acid (R02687, EC 3.1.1.3). Catalysed by triacylglycerol lipase: RN87_05450.
3. 1-Acylglycerol <=> Glycerol. Reaction R01351. No gene is listed for this step.

[Glycogen degradation, glycogen => glucose-6P (module M00855, partly present)]
1. Starch <=> D-Glucose 1-phosphate. Starch + Orthophosphate <=> Amylose + D-Glucose 1-phosphate (R02111, EC 2.4.1.1). Catalysed by glycogen phosphorylase: RN87_07550; 4-alpha-glucanotransferase: RN87_07555.
2. D-Glucose 1-phosphate <=> D-Glucose 6-phosphate (R08639, EC 5.4.2.2). Catalysed by phosphoglucomutase: RN87_05820.

[UDP-GalNAcA biosynthesis, UDP-GlcNAc => UDP-GalNAcA (module M01036, partly present)]
1. UDP-N-acetyl-alpha-D-glucosamine <=> UDP-N-acetyl-2-amino-2-deoxy-D-glucuronate. UDP-N-acetyl-alpha-D-glucosamine + 2 NAD+ + H2O <=> UDP-N-acetyl-2-amino-2-deoxy-D-glucuronate + 2 NADH + 2 H+ (R00421, EC 1.1.1.136). Catalysed by UDP-N-acetyl-D-glucosamine/UDP-N-acetyl-D-galactosamine dehydrogenase: RN87_00975.
2. UDP-N-acetyl-2-amino-2-deoxy-D-glucuronate <=> UDP-N-acetyl-D-galactosaminuronic acid. Reaction R08706. No gene is listed for this step.
3. From the substrate of step 1: UDP-N-acetyl-alpha-D-glucosamine <=> UDP-N-acetyl-D-galactosamine. Reaction R00418. No gene is listed for this step.
4. UDP-N-acetyl-D-galactosamine <=> UDP-N-acetyl-D-galactosaminuronic acid. UDP-N-acetyl-D-galactosamine + 2 NAD+ + H2O <=> UDP-N-acetyl-D-galactosaminuronic acid + 2 NADH + 2 H+ (R06894, EC 1.1.1.-). Catalysed by UDP-N-acetyl-D-glucosamine/UDP-N-acetyl-D-galactosamine dehydrogenase: RN87_00975.

[Further reactions]
* Hexanoyl-CoA <=> trans-Hex-2-enoyl-CoA. Hexanoyl-CoA + FAD <=> trans-Hex-2-enoyl-CoA + FADH2 (R04751, EC 1.3.8.1). Catalysed by butyryl-CoA dehydrogenase: RN87_07185.
* 3-Oxohexanoyl-CoA <=> Butanoyl-CoA + Acetyl-CoA. Acetyl-CoA + Butanoyl-CoA <=> CoA + 3-Oxohexanoyl-CoA (R01177, EC 2.3.1.9). Catalysed by acetyl-CoA C-acetyltransferase: RN87_05495.
* Butanoyl-CoA <=> Crotonoyl-CoA. Butanoyl-CoA + FAD <=> FADH2 + Crotonoyl-CoA (R01175, EC 1.3.8.1). Catalysed by butyryl-CoA dehydrogenase: RN87_07185.
* Crotonoyl-CoA <=> (S)-3-Hydroxybutanoyl-CoA. (S)-3-Hydroxybutanoyl-CoA <=> Crotonoyl-CoA + H2O (R03026, EC 4.2.1.150). Catalysed by short-chain-enoyl-CoA hydratase: RN87_08040.
* Acetoacetyl-CoA <=> Acetyl-CoA. 2 Acetyl-CoA <=> CoA + Acetoacetyl-CoA (R00238, EC 2.3.1.9). Catalysed by acetyl-CoA C-acetyltransferase: RN87_05495.
* Acetaldehyde <=> Acetyl-CoA. Acetaldehyde + CoA + NAD+ <=> Acetyl-CoA + NADH + H+ (R00228, EC 1.2.1.10). Catalysed by acetaldehyde dehydrogenase (acetylating): RN87_01545.
* Propanal <=> Propanoyl-CoA. Propanal + NAD+ + CoA <=> Propanoyl-CoA + NADH + H+ (R09097, EC 1.2.1.87). Catalysed by propionaldehyde dehydrogenase: RN87_00245.
* Acetyl-CoA <=> Pyruvate. 2 Reduced ferredoxin + Acetyl-CoA + CO2 + 2 H+ <=> 2 Oxidized ferredoxin + Pyruvate + CoA (R01196, EC 1.2.7.1). Catalysed by pyruvate-ferredoxin/flavodoxin oxidoreductase: RN87_04680, RN87_08925.
* Acetyl-CoA <=> Pyruvate. Pyruvate + CoA + Oxidized flavodoxin <=> Acetyl-CoA + CO2 + Reduced flavodoxin (R10866, EC 1.2.8.1). Catalysed by pyruvate-ferredoxin/flavodoxin oxidoreductase: RN87_04680, RN87_08925.
* Pyruvate <=> Phosphoenolpyruvate. ATP + Pyruvate + Orthophosphate <=> AMP + Phosphoenolpyruvate + Diphosphate (R00206, EC 2.7.9.1). Catalysed by pyruvate, orthophosphate dikinase: RN87_07245.
* L-Glutamate <=> L-threo-3-Methylaspartate. L-threo-3-Methylaspartate <=> L-Glutamate (R00262, EC 5.4.99.1). Catalysed by methylaspartate mutase sigma subunit: RN87_00330; methylaspartate mutase epsilon subunit: RN87_00340.
* 5'-Methylthioadenosine <=> 5-Methylthio-D-ribose. 5'-Methylthioadenosine + H2O <=> Adenine + 5-Methylthio-D-ribose (R01401, EC 3.2.2.9). Catalysed by adenosylhomocysteine nucleosidase: RN87_08020.
* 5'-Methylthioadenosine <=> S-Methyl-5-thio-D-ribose 1-phosphate. 5'-Methylthioadenosine + Orthophosphate <=> Adenine + S-Methyl-5-thio-D-ribose 1-phosphate (R01402, EC 2.4.2.28). Catalysed by purine-nucleoside/S-methyl-5'-thioadenosine phosphorylase / adenosine deaminase: RN87_03985.
* 4-Methylthio-2-oxobutanoic acid <=> L-Methionine. 4-Methylthio-2-oxobutanoic acid + L-Glutamate <=> L-Methionine + 2-Oxoglutarate (R07396, EC 2.6.1.57). Catalysed by aromatic-amino-acid transaminase: RN87_09730.
* L-Lysine <=> D-Lysine (R00460, EC 5.1.1.10). Catalysed by amino-acid racemase: RN87_10800.
* L-Histidinol phosphate <=> L-Histidinol. L-Histidinol phosphate + H2O <=> L-Histidinol + Orthophosphate (R03013, EC 3.1.3.15). Catalysed by histidinol-phosphatase (PHP family): RN87_05210.
* D-Glycerate <=> 2-Phospho-D-glycerate. D-Glycerate + ATP <=> 2-Phospho-D-glycerate + ADP (R08572, EC 2.7.1.165). Catalysed by glycerate 2-kinase: RN87_10265.
* alpha-D-Glucose 6-phosphate <=> beta-D-Glucose 6-phosphate (R02739, EC 5.3.1.9). Catalysed by glucose-6-phosphate isomerase: RN87_02470.
* L-Glutamate <=> L-Glutamyl-tRNA(Glu). tRNA(Glu) + L-Glutamate + ATP <=> L-Glutamyl-tRNA(Glu) + Diphosphate + AMP (R05578, EC 6.1.1.17). Catalysed by glutamyl-tRNA synthetase: RN87_05080.
* Guanosine <=> alpha-D-Ribose 1-phosphate. Guanosine + Orthophosphate <=> Guanine + alpha-D-Ribose 1-phosphate (R02147, EC 2.4.2.1). Catalysed by purine-nucleoside phosphorylase: RN87_05250; purine-nucleoside/S-methyl-5'-thioadenosine phosphorylase / adenosine deaminase: RN87_03985.
* L-Aspartate 4-semialdehyde <=> (2S,4S)-4-Hydroxy-2,3,4,5-tetrahydrodipicolinate. L-Aspartate 4-semialdehyde + Pyruvate <=> (2S,4S)-4-Hydroxy-2,3,4,5-tetrahydrodipicolinate + H2O (R10147, EC 4.3.3.7). Catalysed by 4-hydroxy-tetrahydrodipicolinate synthase: RN87_10280.
* N-Succinyl-LL-2,6-diaminoheptanedioate <=> LL-2,6-Diaminoheptanedioate. N-Succinyl-LL-2,6-diaminoheptanedioate + H2O <=> Succinate + LL-2,6-Diaminoheptanedioate (R02734, EC 3.5.1.18). Catalysed by succinyl-diaminopimelate desuccinylase: RN87_10250.
* (3S)-3-Hydroxyadipyl-CoA <=> 3-Oxoadipyl-CoA. (3S)-3-Hydroxyadipyl-CoA + NAD+ <=> 3-Oxoadipyl-CoA + NADH + H+ (R06941, EC 1.1.1.157). Catalysed by 3-hydroxybutyryl-CoA dehydrogenase: RN87_08035.
* L-Leucine <=> 4-Methyl-2-oxopentanoate. L-Leucine + 2-Oxoglutarate <=> 4-Methyl-2-oxopentanoate + L-Glutamate (R01090, EC 2.6.1.42). Catalysed by branched-chain amino acid aminotransferase: RN87_09830.
* (S)-3-Hydroxy-3-methylglutaryl-CoA <=> Acetoacetate. (S)-3-Hydroxy-3-methylglutaryl-CoA <=> Acetyl-CoA + Acetoacetate (R01360, EC 4.1.3.4). Catalysed by hydroxymethylglutaryl-CoA lyase: RN87_04985.
* Oxaloacetate <=> L-Aspartate. L-Aspartate + 2-Oxoglutarate <=> Oxaloacetate + L-Glutamate (R00355, EC 2.6.1.1). Catalysed by aspartate aminotransferase: RN87_08730.
* Anthraniloyl-CoA <=> 2-Methylquinolin-4-ol. Anthraniloyl-CoA + 2 Malonyl-CoA <=> 2-Methylquinolin-4-ol + 3 CO2 + 3 CoA (R12049, EC 2.3.1.-). Catalysed by acyl carrier protein: RN87_11455.
* Indoleglycerol phosphate <=> Indole. Indoleglycerol phosphate <=> Indole + D-Glyceraldehyde 3-phosphate (R02340, EC 4.2.1.20). Catalysed by tryptophan synthase beta chain: RN87_10065.
* Nitrogen <=> Ammonia. 16 ATP + Nitrogen + 8 Reduced ferredoxin + 8 H+ + 16 H2O <=> 16 Orthophosphate + 16 ADP + 8 Oxidized ferredoxin + 2 Ammonia + Hydrogen (R05185, EC 1.18.6.1). Catalysed by nitrogenase iron protein NifH: RN87_10125.
* 5,10-Methylenetetrahydrofolate <=> 5-Methyltetrahydrofolate. 5-Methyltetrahydrofolate + NAD+ <=> 5,10-Methylenetetrahydrofolate + NADH + H+ (R07168, EC 1.5.1.54). Catalysed by methylenetetrahydrofolate reductase (NADH): RN87_11390.
* Adenosine <=> Inosine. Adenosine + H2O <=> Inosine + Ammonia (R01560, EC 3.5.4.4). Catalysed by purine-nucleoside/S-methyl-5'-thioadenosine phosphorylase / adenosine deaminase: RN87_03985.
* Inosine <=> Hypoxanthine. Inosine + Orthophosphate <=> Hypoxanthine + alpha-D-Ribose 1-phosphate (R01863, EC 2.4.2.1). Catalysed by purine-nucleoside phosphorylase: RN87_05250; purine-nucleoside/S-methyl-5'-thioadenosine phosphorylase / adenosine deaminase: RN87_03985.
* Thiamin monophosphate <=> Thiamine. Thiamin monophosphate + H2O <=> Thiamine + Orthophosphate (R02135, EC 3.1.3.100). Catalysed by ribosome biogenesis GTPase / thiamine phosphate phosphatase: RN87_06295.
* Thiamine <=> Thiamin diphosphate. ATP + Thiamine <=> AMP + Thiamin diphosphate (R00619, EC 2.7.6.2). Catalysed by thiamine pyrophosphokinase: RN87_07660.
* 2-trans,6-trans-Farnesal <=> Farnesoic acid. 2-trans,6-trans-Farnesal + NAD+ + H2O <=> Farnesoic acid + NADH + H+ (R08146, EC 1.2.1.3). Catalysed by aldehyde dehydrogenase (NAD+): RN87_05310.
* Starch <=> Maltodextrin. Starch + n H2O <=> (n+1) Maltodextrin (R11261, EC 3.2.1.68). Catalysed by isoamylase: RN87_07255.
* L-Threonine <=> 2-Oxobutanoate. L-Threonine <=> 2-Oxobutanoate + Ammonia (R00996, EC 4.3.1.19). Catalysed by threonine dehydratase: RN87_01980, RN87_04700.
* Ammonia <=> L-Glutamine. ATP + L-Glutamate + Ammonia <=> ADP + Orthophosphate + L-Glutamine (R00253, EC 6.3.1.2). Catalysed by glutamine synthetase: RN87_09715.
* Indoleglycerol phosphate <=> L-Tryptophan. L-Serine + Indoleglycerol phosphate <=> L-Tryptophan + D-Glyceraldehyde 3-phosphate + H2O (R02722, EC 4.2.1.20). Catalysed by tryptophan synthase beta chain: RN87_10065.
* L-Tyrosine <=> 3-(4-Hydroxyphenyl)pyruvate. L-Tyrosine + 2-Oxoglutarate <=> 3-(4-Hydroxyphenyl)pyruvate + L-Glutamate (R00734, EC 2.6.1.1, 2.6.1.57). Catalysed by aspartate aminotransferase: RN87_08730; aromatic-amino-acid transaminase: RN87_09730.
* Propanoyl-CoA <=> Propenoyl-CoA. Electron-transferring flavoprotein + Propanoyl-CoA <=> Reduced electron-transferring flavoprotein + Propenoyl-CoA (R04432, EC 1.3.8.1). Catalysed by butyryl-CoA dehydrogenase: RN87_07185.
* O-Phospho-L-homoserine <=> L-Threonine. O-Phospho-L-homoserine + H2O <=> L-Threonine + Orthophosphate (R01466, EC 4.2.3.1). Catalysed by threonine synthase: RN87_06590.
* L-Serine <=> Pyruvate. L-Serine <=> Pyruvate + Ammonia (R00220, EC 4.3.1.17, 4.3.1.19). Catalysed by L-serine dehydratase: RN87_08525; threonine dehydratase: RN87_01980, RN87_04700.
* 3-Aminopropanal <=> beta-Alanine. 3-Aminopropanal + NAD+ + H2O <=> beta-Alanine + NADH + H+ (R00904, EC 1.2.1.3). Catalysed by aldehyde dehydrogenase (NAD+): RN87_05310.
* 8-Amino-7-(carboxyamino)nonanoate <=> Dethiobiotin. 8-Amino-7-(carboxyamino)nonanoate + ATP <=> Dethiobiotin + ADP + Orthophosphate (R12934, EC 6.3.3.3). Catalysed by dethiobiotin synthetase: RN87_07890.
* UDP-N-acetyl-2-amino-2-deoxy-D-glucuronate <=> UDP-2-acetamido-2-deoxy-alpha-D-ribo-hex-3-uluronate. UDP-N-acetyl-2-amino-2-deoxy-D-glucuronate + NAD+ <=> UDP-2-acetamido-2-deoxy-alpha-D-ribo-hex-3-uluronate + NADH + H+ (R10140, EC 1.1.1.335). Catalysed by UDP-N-acetyl-2-amino-2-deoxyglucuronate dehydrogenase: RN87_00945.
* UMP <=> UDP. ATP + UMP <=> ADP + UDP (R00158, EC 2.7.4.22). Catalysed by uridylate kinase: pyrH (RN87_00665).
* L-Arginine <=> Agmatine. L-Arginine <=> Agmatine + CO2 (R00566, EC 4.1.1.19). Catalysed by arginine decarboxylase: RN87_05530.
* N4-Acetylaminobutanal <=> 4-Acetamidobutanoate. N4-Acetylaminobutanal + NAD+ + H2O <=> 4-Acetamidobutanoate + NADH + H+ (R05050, EC 1.2.1.3). Catalysed by aldehyde dehydrogenase (NAD+): RN87_05310.
* Sulfite <=> Hydrogen sulfide. Hydrogen sulfide + 3 NADP+ + 3 H2O <=> Sulfite + 3 NADPH + 3 H+ (R00858, EC 1.8.1.2). Catalysed by anaerobic sulfite reductase subunit C: RN87_06695; anaerobic sulfite reductase subunit A: RN87_06705; anaerobic sulfite reductase subunit B: RN87_06700.
* Sulfite <=> Hydrogen sulfide. Hydrogen sulfide + 6 Oxidized ferredoxin + 3 H2O <=> Sulfite + 6 Reduced ferredoxin + 6 H+ (R00859, EC 1.8.7.1). Catalysed by sulfite reductase (ferredoxin): RN87_08145.
* 2,5-Dioxopentanoate <=> 2-Oxoglutarate. 2,5-Dioxopentanoate + NADP+ + H2O <=> 2-Oxoglutarate + NADPH + H+ (R00264, EC 1.2.1.3). Catalysed by aldehyde dehydrogenase (NAD+): RN87_05310.
* Sedoheptulose 7-phosphate <=> D-glycero-alpha-D-manno-Heptose 7-phosphate (R09769, EC 5.3.1.28). Catalysed by D-sedoheptulose 7-phosphate isomerase: RN87_05535.
* dTDP-4-oxo-6-deoxy-D-glucose <=> dTDP-4-amino-4,6-dideoxy-D-galactose. dTDP-4-amino-4,6-dideoxy-D-galactose + 2-Oxoglutarate <=> dTDP-4-oxo-6-deoxy-D-glucose + L-Glutamate (R04438, EC 2.6.1.59). Catalysed by dTDP-4-amino-4,6-dideoxygalactose transaminase: RN87_00910.
* Prephenate <=> L-Arogenate. Oxaloacetate + L-Arogenate <=> L-Aspartate + Prephenate (R01731, EC 2.6.1.57). Catalysed by aromatic-amino-acid transaminase: RN87_09730.
* alpha-D-Glucose 6-phosphate <=> D-Glucose 1-phosphate. D-Glucose 1-phosphate <=> alpha-D-Glucose 6-phosphate (R00959, EC 5.4.2.2). Catalysed by phosphoglucomutase: RN87_05820.
* L-Ornithine <=> D-Ornithine (R00672, EC 5.1.1.10, 5.1.1.12). Catalysed by ornithine racemase: RN87_08640; amino-acid racemase: RN87_10800.
* L-Histidine <=> D-Histidine (R12313, EC 5.1.1.24). Catalysed by histidine racemase: RN87_01210.
* N-Acylsphingosine <=> Glucosylceramide. UDP-glucose + N-Acylsphingosine <=> UDP + Glucosylceramide (R01497, EC 2.4.1.80). Catalysed by ceramide glucosyltransferase: RN87_00285.
* Hexadecanoic acid <=> Palmitoyl-CoA. ATP + Hexadecanoic acid + CoA <=> AMP + Palmitoyl-CoA + Diphosphate (R01280, EC 6.2.1.3). Catalysed by long-chain-fatty-acid---CoA ligase: RN87_07570, RN87_08910.
* D-Ribose 5-phosphate <=> 5-Phospho-alpha-D-ribose 1-diphosphate. ATP + D-Ribose 5-phosphate <=> AMP + 5-Phospho-alpha-D-ribose 1-diphosphate (R01049, EC 2.7.6.1). Catalysed by ribose-phosphate pyrophosphokinase: RN87_01450.
* D-Ribose 5-phosphate + D-Glyceraldehyde 3-phosphate + L-Glutamine <=> Pyridoxal phosphate. D-Ribose 5-phosphate + D-Glyceraldehyde 3-phosphate + L-Glutamine <=> Pyridoxal phosphate + L-Glutamate + 3 H2O + Orthophosphate (R10089, EC 4.3.3.6). Catalysed by pyridoxal 5'-phosphate synthase pdxS subunit: RN87_04475.
* Malonyl-[acyl-carrier protein] + Hexadecanoyl-[acp] <=> 3-Oxostearoyl-[acp]. Hexadecanoyl-[acp] + Malonyl-[acyl-carrier protein] <=> 3-Oxostearoyl-[acp] + Acyl-carrier protein + CO2 (R07762, EC 2.3.1.179). Catalysed by 3-oxoacyl-[acyl-carrier-protein] synthase II: RN87_11450.
* 3-Oxostearoyl-[acp] <=> (3R)-3-Hydroxyoctadecanoyl-[acyl-carrier protein]. 3-Oxostearoyl-[acp] + NADPH + H+ <=> (3R)-3-Hydroxyoctadecanoyl-[acyl-carrier protein] + NADP+ (R07763, EC 1.1.1.100). Catalysed by 3-oxoacyl-[acyl-carrier protein] reductase: RN87_05490.
* (3R)-3-Hydroxyoctadecanoyl-[acyl-carrier protein] <=> (2E)-Octadecenoyl-[acp]. (3R)-3-Hydroxyoctadecanoyl-[acyl-carrier protein] <=> (2E)-Octadecenoyl-[acp] + H2O (R07764, EC 2.3.1.-, 4.2.1.-). Catalysed by 3-hydroxyacyl-[acyl-carrier-protein] dehydratase: RN87_05970.
* (2E)-Octadecenoyl-[acp] <=> Octadecanoyl-[acyl-carrier protein]. (2E)-Octadecenoyl-[acp] + NADH + H+ <=> Octadecanoyl-[acyl-carrier protein] + NAD+ (R07765, EC 1.3.1.9). Catalysed by enoyl-[acyl-carrier protein] reductase II: RN87_11305.
* CoA <=> Acyl-carrier protein. CoA + Apo-[acyl-carrier protein] <=> Adenosine 3',5'-bisphosphate + Acyl-carrier protein (R01625, EC 2.7.8.7). Catalysed by holo-[acyl-carrier protein] synthase: RN87_05055.
* Acyl-carrier protein <=> Pantetheine 4'-phosphate. Acyl-carrier protein + H2O <=> Pantetheine 4'-phosphate + Apo-[acyl-carrier protein] (R01623, EC 3.1.4.14). Catalysed by acyl carrier protein phosphodiesterase: RN87_11155.
* Butanoyl-CoA <=> Acetoacetyl-CoA. Butanoyl-CoA + Acetoacetate <=> Butanoic acid + Acetoacetyl-CoA (R01365, EC 2.8.3.9). Catalysed by acetate CoA/acetoacetate CoA-transferase alpha subunit: RN87_00350; acetate CoA/acetoacetate CoA-transferase beta subunit: RN87_00345.
* Acetoacetyl-CoA <=> Acetoacetate. Acetoacetyl-CoA + Acetate <=> Acetoacetate + Acetyl-CoA (R01359, EC 2.8.3.8). Catalysed by acetate CoA/acetoacetate CoA-transferase alpha subunit: RN87_00350; acetate CoA/acetoacetate CoA-transferase beta subunit: RN87_00345.
* Acetoacetyl-CoA <=> (S)-3-Hydroxybutanoyl-CoA. (S)-3-Hydroxybutanoyl-CoA + NADP+ <=> Acetoacetyl-CoA + NADPH + H+ (R01976, EC 1.1.1.157). Catalysed by 3-hydroxybutyryl-CoA dehydrogenase: RN87_08035.
* Propanoyl-CoA <=> Propanoyl phosphate. Propanoyl-CoA + Orthophosphate <=> Propanoyl phosphate + CoA (R00921, EC 2.3.1.8). Catalysed by phosphate acetyltransferase: RN87_08940; putative phosphotransacetylase: RN87_00225.
* L-Glutamate <=> L-Glutamine. L-Glutamine + H2O <=> L-Glutamate + Ammonia (R00256, EC 3.5.1.2, 6.3.5.5). Catalysed by glutaminase: RN87_04710; carbamoyl-phosphate synthase large subunit: RN87_05160; carbamoyl-phosphate synthase small subunit: RN87_05155.
* L-Glutamate <=> D-Glutamate (R00260, EC 5.1.1.3). Catalysed by glutamate racemase: RN87_05225, RN87_08690.
* 2-Oxoglutarate <=> L-Glutamate. L-Glutamate + NAD+ + H2O <=> 2-Oxoglutarate + Ammonia + NADH + H+ (R00243, EC 1.4.1.2). Catalysed by glutamate dehydrogenase: RN87_05460.
* (4R)-4-Hydroxy-2-oxoglutarate <=> L-erythro-4-Hydroxyglutamate. L-erythro-4-Hydroxyglutamate + 2-Oxoglutarate <=> (4R)-4-Hydroxy-2-oxoglutarate + L-Glutamate (R05052, EC 2.6.1.1). Catalysed by aspartate aminotransferase: RN87_08730.
* Glycine <=> L-Threonine. L-Threonine <=> Glycine + Acetaldehyde (R00751, EC 4.1.2.48). Catalysed by threonine aldolase: RN87_07310.
* Ammonia <=> Hydroxylamine. Ammonia + NAD+ + H2O <=> Hydroxylamine + NADH + H+ (R00143, EC 1.7.99.1). Catalysed by hydroxylamine reductase: RN87_06320.
* Acetaldehyde <=> Acetate. Acetaldehyde + NAD+ + H2O <=> Acetate + NADH + H+ (R00710, EC 1.2.1.3). Catalysed by aldehyde dehydrogenase (NAD+): RN87_05310.
* Pyruvate <=> Acetyl-CoA. Acetyl-CoA + Formate <=> CoA + Pyruvate (R00212, EC 2.3.1.54). Catalysed by formate C-acetyltransferase: RN87_10850.
* Pyruvate <=> (S)-Lactate. (S)-Lactate + NAD+ <=> Pyruvate + NADH + H+ (R00703, EC 1.1.1.27). Catalysed by L-lactate dehydrogenase: RN87_08600.
* Pyruvate <=> (R)-Lactate. (R)-Lactate + NAD+ <=> Pyruvate + NADH + H+ (R00704, EC 1.1.1.28). Catalysed by D-lactate dehydrogenase: RN87_05565.
* Pyruvate <=> L-Cysteine. L-Cysteine + H2O <=> Hydrogen sulfide + Pyruvate + Ammonia (R00782, EC 4.4.1.13). Catalysed by cysteine-S-conjugate beta-lyase: RN87_09085, RN87_09120.
* L-Cystine <=> Thiocysteine. L-Cystine + H2O <=> Pyruvate + Ammonia + Thiocysteine (R02408, EC 4.4.1.13). Catalysed by cysteine-S-conjugate beta-lyase: RN87_09085, RN87_09120.
* L-Cysteate <=> 3-Sulfopyruvate. L-Cysteate + 2-Oxoglutarate <=> 3-Sulfopyruvate + L-Glutamate (R02433, EC 2.6.1.1). Catalysed by aspartate aminotransferase: RN87_08730.
* D-Alanine <=> D-Alanyl-D-alanine. ATP + 2 D-Alanine <=> ADP + Orthophosphate + D-Alanyl-D-alanine (R01150, EC 6.3.2.4). Catalysed by D-alanine-D-alanine ligase: RN87_04515.
* L-Cysteine <=> D-Cysteine (R00903, EC 5.1.1.10). Catalysed by amino-acid racemase: RN87_10800.
* 3-Sulfinylpyruvate <=> 3-Sulfino-L-alanine. 3-Sulfino-L-alanine + 2-Oxoglutarate <=> 3-Sulfinylpyruvate + L-Glutamate (R02619, EC 2.6.1.1). Catalysed by aspartate aminotransferase: RN87_08730.
* L-Cysteine + [Enzyme]-cysteine <=> [Enzyme]-S-sulfanylcysteine. [Enzyme]-cysteine + L-Cysteine <=> [Enzyme]-S-sulfanylcysteine + L-Alanine (R07460, EC 2.8.1.7). Catalysed by cysteine desulfurase: RN87_01745.
* Mercaptopyruvate <=> L-Cysteine. L-Cysteine + 2-Oxoglutarate <=> Mercaptopyruvate + Glutamate (R00896, EC 2.6.1.1). Catalysed by aspartate aminotransferase: RN87_08730.
* Phosphoenolpyruvate <=> Pyruvate. Nucleoside triphosphate + Pyruvate <=> NDP + Phosphoenolpyruvate (R02320, EC 2.7.1.40). Catalysed by pyruvate kinase: RN87_03280.
* Oxaloacetate <=> L-Aspartate. L-Aspartate + H2O + Oxygen <=> Oxaloacetate + Ammonia + Hydrogen peroxide (R00357, EC 1.4.3.16). Catalysed by L-aspartate oxidase: RN87_02200.
* Oxaloacetate <=> Pyruvate. Oxaloacetate + 2 Sodium cation <=> Pyruvate + CO2 + 2 Sodium cation (R12212, EC 7.2.4.2). Catalysed by oxaloacetate decarboxylase (Na+ extruding) subunit alpha: RN87_04870; carboxybiotin decarboxylase: RN87_11210.
* L-Threonine O-3-phosphate <=> D-1-Aminopropan-2-ol O-phosphate. L-Threonine O-3-phosphate <=> D-1-Aminopropan-2-ol O-phosphate + CO2 (R06530, EC 4.1.1.81). Catalysed by threonine-phosphate decarboxylase: RN87_06845.
* D-Glutamate <=> D-Glutamine. D-Glutamine + H2O <=> D-Glutamate + Ammonia (R01579, EC 3.5.1.2). Catalysed by glutaminase: RN87_04710.
* L-Glutamine <=> D-Glutamine (R00579, EC 5.1.1.10). Catalysed by amino-acid racemase: RN87_10800.
* 4-Hydroxybutanoic acid <=> 4-Hydroxybutyryl-CoA. 4-Hydroxybutanoic acid + Acetyl-CoA <=> 4-Hydroxybutyryl-CoA + Acetate (R05336, EC 2.8.3.-). Catalysed by 4-hydroxybutyrate CoA-transferase: RN87_09100.
* 2-Methylpropanoyl-CoA <=> 2-Methylprop-2-enoyl-CoA. 2-Methylpropanoyl-CoA + Acceptor <=> 2-Methylprop-2-enoyl-CoA + Reduced acceptor (R02661, EC 1.3.8.1). Catalysed by butyryl-CoA dehydrogenase: RN87_07185.
* (S)-Methylmalonate semialdehyde <=> Methylmalonate. (S)-Methylmalonate semialdehyde + NAD+ + H2O <=> Methylmalonate + NADH + H+ (R03869, EC 1.2.1.3). Catalysed by aldehyde dehydrogenase (NAD+): RN87_05310.
* GTP <=> Guanosine 3'-diphosphate 5'-triphosphate. ATP + GTP <=> AMP + Guanosine 3'-diphosphate 5'-triphosphate (R00429, EC 2.7.6.5). Catalysed by GTP diphosphokinase / guanosine-3',5'-bis(diphosphate) 3'-diphosphatase: RN87_04295; GTP pyrophosphokinase: RN87_06765.
* Guanosine 3',5'-bis(diphosphate) <=> GDP. Guanosine 3',5'-bis(diphosphate) + H2O <=> GDP + Diphosphate (R00336, EC 3.1.7.2). Catalysed by GTP diphosphokinase / guanosine-3',5'-bis(diphosphate) 3'-diphosphatase: RN87_04295.
* GDP <=> GTP. GTP + Pyruvate <=> GDP + Phosphoenolpyruvate (R00430, EC 2.7.1.40). Catalysed by pyruvate kinase: RN87_03280.
* 3',5'-Cyclic GMP <=> GMP. 3',5'-Cyclic GMP + H2O <=> GMP (R01234, EC 3.1.4.17). Catalysed by 3',5'-cyclic-nucleotide phosphodiesterase: RN87_03720.
* Guanine <=> GMP. GMP + Diphosphate <=> Guanine + 5-Phospho-alpha-D-ribose 1-diphosphate (R01229, EC 2.4.2.8). Catalysed by hypoxanthine phosphoribosyltransferase: RN87_10200.
* Xanthine <=> Xanthosine 5'-phosphate. Xanthosine 5'-phosphate + Diphosphate <=> Xanthine + 5-Phospho-alpha-D-ribose 1-diphosphate (R02142, EC 2.4.2.8). Catalysed by hypoxanthine phosphoribosyltransferase: RN87_10200.
* Xanthosine <=> Xanthine. Xanthosine + Orthophosphate <=> Xanthine + alpha-D-Ribose 1-phosphate (R02297, EC 2.4.2.1). Catalysed by purine-nucleoside phosphorylase: RN87_05250.
* Deoxyguanosine <=> Guanine. Deoxyguanosine + Orthophosphate <=> Guanine + 2-Deoxy-D-ribose 1-phosphate (R01969, EC 2.4.2.1). Catalysed by purine-nucleoside phosphorylase: RN87_05250.
* GTP <=> dGTP. GTP + Formate <=> dGTP + CO2 + H2O (R11633, EC 1.1.98.6). Catalysed by ribonucleoside-triphosphate reductase (formate): RN87_10085.
* Dihydrofolate <=> Folate. Dihydrofolate + NAD+ <=> Folate + NADH + H+ (R02235, EC 1.5.1.3). Catalysed by dihydrofolate reductase: RN87_10960.
* Folate <=> Tetrahydrofolate. Tetrahydrofolate + 2 NAD+ <=> Folate + 2 NADH + 2 H+ (R00937, EC 1.5.1.3). Catalysed by dihydrofolate reductase: RN87_10960.
* Tetrahydrofolate <=> Folinic acid. Folinic acid + L-Glutamate <=> Tetrahydrofolate + N-Formyl-L-glutamate (R03189, EC 2.1.2.5). Catalysed by glutamate formiminotransferase / 5-formyltetrahydrofolate cyclo-ligase: RN87_06640.
* Folinic acid <=> 5,10-Methenyltetrahydrofolate. ATP + Folinic acid + H+ <=> ADP + Orthophosphate + 5,10-Methenyltetrahydrofolate (R02301, EC 6.3.3.2). Catalysed by glutamate formiminotransferase / 5-formyltetrahydrofolate cyclo-ligase: RN87_06640; 5-formyltetrahydrofolate cyclo-ligase: RN87_07735.
* Tetrahydrofolate <=> 10-Formyltetrahydrofolate. L-Methionyl-tRNA + 10-Formyltetrahydrofolate <=> Tetrahydrofolate + N-Formylmethionyl-tRNA (R03940, EC 2.1.2.9). Catalysed by methionyl-tRNA formyltransferase: RN87_04260.
* Tetrahydrofolate <=> 5,10-Methenyltetrahydrofolate. 5'-Phosphoribosylglycinamide + 5,10-Methenyltetrahydrofolate + H2O <=> 5'-Phosphoribosyl-N-formylglycinamide + Tetrahydrofolate (R04326, EC 2.1.2.2). Catalysed by phosphoribosylglycinamide formyltransferase 1: RN87_07815.
* Folate <=> Tetrahydrofolate. Tetrahydrofolate + 2 NADP+ <=> Folate + 2 NADPH + 2 H+ (R00940, EC 1.5.1.3). Catalysed by dihydrofolate reductase: RN87_10960.
* Dihydrofolate <=> Folate. Dihydrofolate + NADP+ <=> Folate + NADPH + H+ (R02236, EC 1.5.1.3). Catalysed by dihydrofolate reductase: RN87_10960.
* L-Methionine <=> Methanethiol. O-Acetyl-L-homoserine + Methanethiol <=> L-Methionine + Acetate (R00651, EC 2.5.1.49). Catalysed by O-acetylhomoserine (thiol)-lyase: RN87_10880.
* Adenosine <=> Adenine. Adenosine + Orthophosphate <=> Adenine + alpha-D-Ribose 1-phosphate (R01561, EC 2.4.2.1). Catalysed by purine-nucleoside phosphorylase: RN87_05250; purine-nucleoside/S-methyl-5'-thioadenosine phosphorylase / adenosine deaminase: RN87_03985.
* AMP <=> Adenine. AMP + Diphosphate <=> Adenine + 5-Phospho-alpha-D-ribose 1-diphosphate (R00190, EC 2.4.2.7). Catalysed by adenine phosphoribosyltransferase: RN87_01790, RN87_04290.
* 3',5'-Cyclic AMP <=> AMP. 3',5'-Cyclic AMP + H2O <=> AMP (R00191, EC 3.1.4.17). Catalysed by 3',5'-cyclic-nucleotide phosphodiesterase: RN87_03720.
* dATP <=> dADP. dATP + Pyruvate <=> dADP + Phosphoenolpyruvate (R01138, EC 2.7.1.40). Catalysed by pyruvate kinase: RN87_03280.
* dADP <=> dAMP. ATP + dAMP <=> ADP + dADP (R01547, EC 2.7.4.3). Catalysed by adenylate kinase: RN87_10550.
* Deoxyadenosine <=> Adenine. Deoxyadenosine + Orthophosphate <=> Adenine + 2-Deoxy-D-ribose 1-phosphate (R02557, EC 2.4.2.1). Catalysed by purine-nucleoside phosphorylase: RN87_05250.
* ATP <=> dATP. ATP + Formate <=> dATP + CO2 + H2O (R11634, EC 1.1.98.6). Catalysed by ribonucleoside-triphosphate reductase (formate): RN87_10085.
* Sulfite <=> Hydrogen sulfide. Sulfite + 3 NADH + 3 H+ <=> Hydrogen sulfide + 3 NAD+ + 3 H2O (R10146). Catalysed by anaerobic sulfite reductase subunit C: RN87_06695; anaerobic sulfite reductase subunit A: RN87_06705; anaerobic sulfite reductase subunit B: RN87_06700.
* Hydrogen sulfide <=> Sulfur. Hydrogen sulfide + NAD+ <=> Sulfur + NADH + H+ (R10419, EC 1.8.1.18). Catalysed by CoA-dependent NAD(P)H sulfur oxidoreductase: RN87_08440.
* Hydrogen sulfide <=> Sulfur. Hydrogen sulfide + NADP+ <=> Sulfur + NADPH + H+ (R10438, EC 1.8.1.18). Catalysed by CoA-dependent NAD(P)H sulfur oxidoreductase: RN87_08440.
* L-Methionine <=> Methanethiol. L-Methionine + H2O <=> Methanethiol + Ammonia + 2-Oxobutanoate (R00654, EC 4.4.1.11). Catalysed by methionine-gamma-lyase: RN87_04690.
* Cob(I)yrinate a,c diamide <=> Adenosyl cobyrinate a,c diamide. Cob(I)yrinate a,c diamide + ATP <=> Adenosyl cobyrinate a,c diamide + Triphosphate (R05220, EC 2.5.1.17). Catalysed by cob(I)alamin adenosyltransferase: RN87_10570; cob(I)alamin adenosyltransferase: RN87_03135.
* 1-(5'-Phosphoribosyl)-5-amino-4-imidazolecarboxamide <=> 5-Amino-4-imidazolecarboxyamide. 1-(5'-Phosphoribosyl)-5-amino-4-imidazolecarboxamide + Diphosphate <=> 5-Amino-4-imidazolecarboxyamide + 5-Phospho-alpha-D-ribose 1-diphosphate (R04378, EC 2.4.2.7). Catalysed by adenine phosphoribosyltransferase: RN87_01790, RN87_04290.
* Hypoxanthine <=> Deoxyinosine. Deoxyinosine + Orthophosphate <=> Hypoxanthine + 2-Deoxy-D-ribose 1-phosphate (R02748, EC 2.4.2.1). Catalysed by purine-nucleoside phosphorylase: RN87_05250.
* IMP <=> Hypoxanthine. IMP + Diphosphate <=> Hypoxanthine + 5-Phospho-alpha-D-ribose 1-diphosphate (R01132, EC 2.4.2.8). Catalysed by hypoxanthine phosphoribosyltransferase: RN87_10200.
* Dimethylallyl diphosphate <=> tRNA containing 6-isopentenyladenosine. Dimethylallyl diphosphate + tRNA adenine <=> Diphosphate + tRNA containing 6-isopentenyladenosine (R01122, EC 2.5.1.75). Catalysed by tRNA dimethylallyltransferase: RN87_03660.
* 2-Oxobutanoate <=> Propanoyl-CoA. 2-Oxobutanoate + CoA <=> Propanoyl-CoA + Formate (R06987, EC 2.3.1.54). Catalysed by formate C-acetyltransferase: RN87_10850.
* D-Fructose 1-phosphate <=> Glycerone phosphate. D-Fructose 1-phosphate <=> Glycerone phosphate + D-Glyceraldehyde (R02568, EC 4.1.2.13). Catalysed by fructose-bisphosphate aldolase, class I: RN87_10330.
* D-Fructose 1-phosphate <=> D-Fructose 1,6-bisphosphate. ATP + D-Fructose 1-phosphate <=> ADP + D-Fructose 1,6-bisphosphate (R13203, EC 2.7.1.56). Catalysed by 1-phosphofructokinase: RN87_04585.
* D-Fructose <=> D-Fructose 1-phosphate. Protein N(pi)-phospho-L-histidine + D-Fructose <=> Protein histidine + D-Fructose 1-phosphate (R03232, EC 2.7.1.202). Catalysed by fructose PTS system EIIBC or EIIC component: RN87_04580.
* alpha-D-Glucose <=> beta-D-Glucose (R01602, EC 5.1.3.3). Catalysed by aldose 1-epimerase: RN87_01035.
